One subsystem of SRR9206269.asm1 (Gibbons-Lab/2021_microbiome_course_data), a genome-scale metabolic model of an organism or community that the file does not name: 3 reactions and 5 genes.
The model file names no subsystems; reactions are grouped by the subsystem or pathway that their identifiers have in BiGG, VMH, KEGG or MetaCyc, so a group may be only a fragment of its pathway.

reaction | equation | compartment | EC | gene rule | PMID
Dihydrofolate reductase (NAD+) | 7,8-Dihydrofolate + H+ + NADH -> NAD+ + 5,6,7,8-Tetrahydrofolate | cytosol | 1.5.1.3 | k141_70_100 or k141_70_101 | -
Glycine cleavage complex | S Aminomethyldihydrolipoylprotein CH6NS2X + 5,6,7,8-Tetrahydrofolate -> Dihydrolipolprotein H2S2X + 5,10-Methylenetetrahydrofolate + Ammonium | cytosol | 2.1.2.10 | k141_42_324 or k141_70_175 | -
FGFT_1 | N1-(5-Phospho-D-ribosyl)glycinamide + H2O + 5,10-Methenyltetrahydrofolate -> N2-Formyl-N1-(5-phospho-D-ribosyl)glycinamide + 2 H+ + 5,6,7,8-Tetrahydrofolate | cytosol | - | k141_13_19 | -

Genes: k141_70_100, k141_70_101, k141_13_19, k141_42_324, k141_70_175

Subsystem: One carbon pool by folate